bin14_SPAdes_re-assembly_contigs.fa_assembly.RAST.mdl (vicru93/Community-scale-metabolic-modelling-in-AD): Fatty acid elongation
Organism: an organism or community that the file does not name
13 reactions and 5 genes.
The model file names no subsystems; reactions are grouped by the subsystem or pathway that their identifiers have in BiGG, VMH, KEGG or MetaCyc, so a group may be only a fragment of its pathway.

- CoA + 3-Oxooctanoyl-CoA -> Acetyl-CoA + Hexanoyl-CoA in the cytosol. Hexanoyl-CoA:acetyl-CoA C-acyltransferase (EC 2.3.1.16), encoded by bin14_SPAdes_re-assembly_contigs.fa_assembly.RAST.CDS.1293 and bin14_SPAdes_re-assembly_contigs.fa_assembly.RAST.CDS.143 and bin14_SPAdes_re-assembly_contigs.fa_assembly.RAST.CDS.141.
- Acetyl-CoA + Butyryl-CoA <-> CoA + 3-Oxohexanoyl-CoA in the cytosol. butanoyl-CoA:acetyl-CoA C-butanoyltransferase (EC 2.3.1.16, 2.3.1.9), encoded by (bin14_SPAdes_re-assembly_contigs.fa_assembly.RAST.CDS.1293 and bin14_SPAdes_re-assembly_contigs.fa_assembly.RAST.CDS.143 and bin14_SPAdes_re-assembly_contigs.fa_assembly.RAST.CDS.141) or (bin14_SPAdes_re-assembly_contigs.fa_assembly.RAST.CDS.1293 and bin14_SPAdes_re-assembly_contigs.fa_assembly.RAST.CDS.143 and bin14_SPAdes_re-assembly_contigs.fa_assembly.RAST.CDS.141).
- (S)-Hydroxydecanoyl-CoA <-> H2O + (2E)-Decenoyl-CoA in the cytosol. (S)-Hydroxydecanoyl-CoA hydro-lyase (EC 4.2.1.17, 4.2.1.74), encoded by bin14_SPAdes_re-assembly_contigs.fa_assembly.RAST.CDS.1488 and bin14_SPAdes_re-assembly_contigs.fa_assembly.RAST.CDS.1488_mRNA.
- (S)-3-Hydroxydodecanoyl-CoA <-> H2O + (2E)-Dodecenoyl-CoA in the cytosol. (S)-3-Hydroxydodecanoyl-CoA hydro-lyase (EC 4.2.1.17, 4.2.1.74), encoded by bin14_SPAdes_re-assembly_contigs.fa_assembly.RAST.CDS.1488 and bin14_SPAdes_re-assembly_contigs.fa_assembly.RAST.CDS.1488_mRNA.
- (S)-3-Hydroxyhexadecanoyl-CoA <-> H2O + (2E)-Hexadecenoyl-CoA in the cytosol. (S)-3-Hydroxyhexadecanoyl-CoA hydro-lyase (EC 4.2.1.17, 4.2.1.74), encoded by bin14_SPAdes_re-assembly_contigs.fa_assembly.RAST.CDS.1488 and bin14_SPAdes_re-assembly_contigs.fa_assembly.RAST.CDS.1488_mRNA.
- CoA + 3-Oxodecanoyl-CoA -> Acetyl-CoA + Octanoyl-CoA in the cytosol. Octanoyl-CoA:acetyl-CoA C-acyltransferase (EC 2.3.1.16), encoded by bin14_SPAdes_re-assembly_contigs.fa_assembly.RAST.CDS.1293 and bin14_SPAdes_re-assembly_contigs.fa_assembly.RAST.CDS.143 and bin14_SPAdes_re-assembly_contigs.fa_assembly.RAST.CDS.141.
- CoA + 3-Oxopalmitoyl-CoA -> Acetyl-CoA + Myristoyl-CoA in the cytosol. myristoyl-CoA:acetylCoA C-myristoyltransferase (EC 2.3.1.155, 2.3.1.16), encoded by bin14_SPAdes_re-assembly_contigs.fa_assembly.RAST.CDS.1293 and bin14_SPAdes_re-assembly_contigs.fa_assembly.RAST.CDS.143 and bin14_SPAdes_re-assembly_contigs.fa_assembly.RAST.CDS.141.
- (S)-Hydroxyoctanoyl-CoA <-> H2O + (2E)-Octenoyl-CoA in the cytosol. (S)-Hydroxyoctanoyl-CoA hydro-lyase (EC 4.2.1.17, 4.2.1.74), encoded by bin14_SPAdes_re-assembly_contigs.fa_assembly.RAST.CDS.1488 and bin14_SPAdes_re-assembly_contigs.fa_assembly.RAST.CDS.1488_mRNA.
- CoA + 3-Oxododecanoyl-CoA -> Acetyl-CoA + Decanoyl-CoA in the cytosol. Decanoyl-CoA:acetyl-CoA C-acyltransferase (EC 2.3.1.16), encoded by bin14_SPAdes_re-assembly_contigs.fa_assembly.RAST.CDS.1293 and bin14_SPAdes_re-assembly_contigs.fa_assembly.RAST.CDS.143 and bin14_SPAdes_re-assembly_contigs.fa_assembly.RAST.CDS.141.
- (S)-3-Hydroxytetradecanoyl-CoA <-> H2O + (2E)-Tetradecenoyl-CoA in the cytosol. (S)-3-Hydroxytetradecanoyl-CoA hydro-lyase (EC 4.2.1.17, 4.2.1.74), encoded by bin14_SPAdes_re-assembly_contigs.fa_assembly.RAST.CDS.1488 and bin14_SPAdes_re-assembly_contigs.fa_assembly.RAST.CDS.1488_mRNA.
- (S)-Hydroxyhexanoyl-CoA <-> H2O + (2E)-Hexenoyl-CoA in the cytosol. (S)-Hydroxyhexanoyl-CoA hydro-lyase (EC 4.2.1.17, 4.2.1.-, 4.2.1.74), encoded by bin14_SPAdes_re-assembly_contigs.fa_assembly.RAST.CDS.1488 and bin14_SPAdes_re-assembly_contigs.fa_assembly.RAST.CDS.1488_mRNA.
- CoA + 3-Oxotetradecanoyl-CoA -> Acetyl-CoA + Lauroyl-CoA in the cytosol. Lauroyl-CoA:acetyl-CoA C-acyltransferase (EC 2.3.1.16), encoded by bin14_SPAdes_re-assembly_contigs.fa_assembly.RAST.CDS.1293 and bin14_SPAdes_re-assembly_contigs.fa_assembly.RAST.CDS.143 and bin14_SPAdes_re-assembly_contigs.fa_assembly.RAST.CDS.141.
- 2 NADPH + 3 H+ + Malonyl-CoA + Palmitoyl-CoA -> H2O + 2 NADP + CoA + CO2 + strcoa in the cytosol. fatty-acyl-CoA synthase (n-C18:0CoA), no gene assigned.